Oscillatoria-nigro-viridis (paromita98/RECONSTRUCTION-OF-GENOME-SCALE-METABOLIC-MODEL): glutathione degradation (DUG pathway-yeast)
Organism: an organism or community that the file does not name
13 reactions and 2 genes.

- H2O + GSH → L-Glutamate + Cys-Gly in the cytosol. glutathione gamma-glutamylaminopeptidase (EC 3.4.19.13), no gene assigned.
- H2O + L-alanine-L-glutamate ⇌ L-Glutamate + L-Alanine in the cytosol. L-alanyl-gamma-L-glutamate peptidase (EC 3.4.13.18), encoded by NC_019729_1_2244422_2245897.
- H2O + Cys-Gly → Glycine + L-Cysteine in the cytosol. L-cysteinylglycine dipeptidase (EC 3.4.11.1, 3.4.1.1), encoded by NC_019729_1_2244422_2245882.
- H2O + Carnosine ⇌ beta-Alanine + L-Histidine in the cytosol. Nalpha-(beta-alanyl)-L-histidine hydrolase (EC 3.4.13.18), encoded by NC_019729_1_2244422_2245897.
- H2O + Homocarnosine ⇌ L-Histidine + GABA in the cytosol. alpha-Aminobutyryl histidine hydrolase (EC 3.4.13.18), encoded by NC_019729_1_2244422_2245897.
- H2O + ala-L-asp-L → L-Alanine + L-Aspartate in the cytosol. aminopeptidase (EC 3.4.13.18), encoded by NC_019729_1_2244422_2245897.
- H2O + Gly-Met → L-Methionine + Glycine in the cytosol. aminopeptidase (EC 3.4.13.18), encoded by NC_019729_1_2244422_2245897.
- H2O + gly-asp-L → L-Aspartate + Glycine in the cytosol. aminopeptidase (EC 3.4.13.18), encoded by NC_019729_1_2244422_2245897.
- H2O + Ala-Gln → L-Glutamine + L-Alanine in the cytosol. aminopeptidase (EC 3.4.13.18), encoded by NC_019729_1_2244422_2245897.
- H2O + L-alanylglycine → L-Alanine + Glycine in the cytosol. aminopeptidase (EC 3.4.13.18), encoded by NC_019729_1_2244422_2245897.
- H2O + Ala-His → L-Alanine + L-Histidine in the cytosol. aminopeptidase (EC 3.4.13.18), encoded by NC_019729_1_2244422_2245897.
- H2O + Ala-Leu → L-Alanine + L-Leucine in the cytosol. aminopeptidase (EC 3.4.13.18), encoded by NC_019729_1_2244422_2245897.
- H2O + Gly-Gln → L-Glutamine + Glycine in the cytosol. aminopeptidase (EC 3.4.13.18), encoded by NC_019729_1_2244422_2245897.

Genes: NC_019729_1_2244422_2245882, NC_019729_1_2244422_2245897